940296.3 (emmamglass/PATHGENN): genome-scale metabolic model of Neisseria gonorrhoeae TCDC-NG08107
File 940296.3.sbml in the GitHub repository emmamglass/PATHGENN.

The model has 953 reactions, 1073 metabolites and 666 genes. Metabolites by compartment: cytosol 1027, extracellular 46.
The model file names no subsystems; reactions are grouped by the subsystem or pathway that their identifiers have in BiGG, VMH, KEGG or MetaCyc, so a group may be only a fragment of its pathway.

Subsystems (reactions, genes):
- Reactions with no subsystem: 87, 89
- Purine metabolism: 64, 60
- Exchange and demand reactions: 47, 0
- Pyrimidine metabolism: 43, 38
- Fatty acid biosynthesis: 39, 18
- Transport: 39, 0
- Cysteine and methionine metabolism: 22, 36
- Arginine and proline metabolism: 22, 20
- Glycolysis / Gluconeogenesis: 21, 33
- Lipopolysaccharide biosynthesis: 20, 24
- Metabolism of xenobiotics by cytochrome P450: 20, 5
- Phenylalanine, tyrosine and tryptophan biosynthesis: 19, 24
- Glycine, serine and threonine metabolism: 19, 25
- Ubiquinone and other terpenoid-quinone biosynthesis: 18, 16
- Glycerophospholipid metabolism: 18, 13
- Alanine, aspartate and glutamate metabolism: 18, 21
- Valine, leucine and isoleucine biosynthesis: 17, 12
- Pentose phosphate pathway: 16, 16
- Folate biosynthesis: 16, 14
- Porphyrin and chlorophyll metabolism: 16, 21
- One carbon pool by folate: 15, 12
- Nicotinate and nicotinamide metabolism: 14, 20
- Valine, leucine and isoleucine degradation: 12, 6
- Amino sugar and nucleotide sugar metabolism: 11, 14
- Pantothenate and CoA biosynthesis: 11, 10
- Terpenoid backbone biosynthesis: 11, 10
- Citrate cycle (TCA cycle): 11, 18
- Pyruvate metabolism: 11, 15
- Histidine metabolism: 9, 12
- Lysine biosynthesis: 9, 13
- Glutathione metabolism: 9, 10
- Vitamin B6 metabolism: 9, 7
- Riboflavin metabolism: 9, 8
- Thiamine metabolism: 8, 10
- Glyoxylate and dicarboxylate metabolism: 8, 19
- Nitrogen metabolism: 8, 12
- Fatty acid elongation: 7, 1
- Biotin metabolism: 7, 9
- Methane metabolism: 7, 9
- Peptidoglycan biosynthesis: 6, 9
- Propanoate metabolism: 6, 8
- Fatty Acid Degradation: 6, 6
- Glucosinolate biosynthesis: 6, 1
- Streptomycin biosynthesis: 6, 8
- Tryptophan metabolism: 6, 6
- Tyrosine metabolism: 6, 6
- Chlorocyclohexane and chlorobenzene degradation: 6, 3
- Selenocompound metabolism: 5, 16
- Phenylalanine metabolism: 5, 7
- Drug metabolism - other enzymes: 5, 3
- Fructose and mannose metabolism: 5, 6
- Sulfur metabolism: 5, 5
- Carotenoid biosynthesis: 5, 3
- Benzoate degradation: 5, 4
- beta-Alanine metabolism: 4, 4
- Drug metabolism - cytochrome P450: 4, 5
- Toluene degradation: 4, 3
- Aminobenzoate degradation: 4, 4
- fatty acid beta-oxidation II (peroxisome): 3, 2
- D-Glutamine and D-glutamate metabolism: 3, 4
- Taurine and hypotaurine metabolism: 3, 6
- Biosynthesis of ansamycins: 3, 3
- Styrene degradation: 3, 3
- Phenylpropanoid biosynthesis: 3, 2
- Monoterpenoid biosynthesis: 3, 1
- Cyanoamino acid metabolism: 3, 3
- Xylene degradation: 3, 2
- Starch and sucrose metabolism: 3, 5
- Nitrotoluene degradation: 3, 1
- molybdenum cofactor biosynthesis: 2, 4
- Aminoacyl-tRNA biosynthesis: 2, 3
- D-Alanine metabolism: 2, 3
- Limonene and pinene degradation: 2, 2
- Inositol phosphate metabolism: 2, 2
- Chloroalkane and chloroalkene degradation: 2, 5
- Glycerolipid metabolism: 2, 4
- Carbon fixation in photosynthetic organisms: 2, 2
- Naphthalene degradation: 2, 3
- Ether lipid metabolism: 2, 1
- Pentose and glucuronate interconversions: 2, 2
- Fluorobenzoate degradation: 2, 2
- Butanoate metabolism: 2, 1
- pyoverdine I biosynthesis: 2, 0
- superpathway of seleno-compound metabolism: 1, 3
- Galactose metabolism: 1, 3
- Sphingolipid metabolism: 1, 2
- unsaturated, even numbered fatty acid beta-oxidation: 1, 1
- superpathway of cytosolic glycolysis (plants), pyruvate dehydrogenase and TCA cycle: 1, 5
- cyanate degradation: 1, 2
- superpathway of (Kdo)2-lipid A biosynthesis: 1, 1
- Caprolactam degradation: 1, 1
- Kdo transfer to lipid IVA III (Chlamydia): 1, 2
- C5-Branched dibasic acid metabolism: 1, 2
- Butirosin and neomycin biosynthesis: 1, 2
- Lysine degradation: 1, 1
- Retinol metabolism: 1, 3
- pyruvate fermentation to acetate and lactate I: 1, 5
- Biosynthesis of unsaturated fatty acids: 1, 3
- enterobacterial common antigen biosynthesis: 1, 1
- Glycosphingolipid biosynthesis - ganglio series: 1, 2
- glycerol degradation V: 1, 1
- Lipoic acid metabolism: 1, 1
- Biosynthesis of type II polyketide backbone: 1, 1
- mannosylfructose biosynthesis: 1, 1
- iron reduction and absorption: 1, 0
- L-lysine biosynthesis I: 1, 0
- nitrate reduction I (denitrification): 1, 0
- nitrite-dependent anaerobic methane oxidation: 1, 0
- 1,3-propanediol biosynthesis (engineered): 1, 0

Biomass reaction Biomass Reaction: 0.4 Protein biosynthesis + 0.15 RNA transcription + 0.05 DNA replication + 0.05 Lipid + 0.2 Cofactor Pool + 20 H2O + 20 ATP => Biomass + 20 ADP + 20 Phosphate